Isoquinoline alkaloid biosynthesis in Methanococcus maripaludis (strain C5 / ATCC BAA-1333)
Subsystem of Path2Models BMID000000140732, a genome-scale metabolic model of Methanococcus maripaludis (strain C5 / ATCC BAA-1333). It holds 4 reactions and 4 genes.
The model assigns no subsystems; reactions are grouped by the KEGG pathway of their KEGG reaction, so a group may be only a fragment of its pathway. Arrows are two-way because the pipeline did not curate directions.

1. 3,4-Dihydroxy-L-phenylalanine carboxy-lyase (MNXR159_i), EC 4.1.1.25, 4.1.1.28
   H(+) + L-dopa zwitterion ⇌ CO(2) + dopamine  (intracellular)
   Genes: mfnA [MmarC5_1547]

2. L-tyrosine carboxy-lyase (tyramine-forming) (MNXR5171_i), EC 4.1.1.25, 4.1.1.28
   H(+) + L-tyrosine zwitterion ⇌ CO(2) + tyramine  (intracellular)
   Genes: mfnA [MmarC5_1547] or MetaCyc_GJ2R_1568_MONOMER

3. L-tyrosine:2-oxoglutarate aminotransferase (MNXR32524_i), EC 2.6.1.1, 2.6.1.5, 2.6.1.57, 2.6.1.9
   2-oxoglutarate + L-tyrosine zwitterion ⇌ 3-(4-hydroxyphenyl)pyruvate + L-glutamate  (intracellular)
   Genes: MMARC5_RS02615 [MmarC5_0517] or hisC [MmarC5_0374]

4. L-Tyrosine:oxygen oxidoreductase (deaminating) (MNXR14134_i), EC 1.4.3.2
   H(+) + H2O + dioxygen + L-tyrosine zwitterion ⇌ H(+) + NH4(+) + 3-(4-hydroxyphenyl)pyruvate + hydrogen peroxide  (intracellular)
   Genes: hisC [MmarC5_0374] or MMARC5_RS02615 [MmarC5_0517]